One subsystem of 2016_01_18_meoh_models (marichards/methanococcus), a genome-scale metabolic model of an organism or community that the file does not name: 9 reactions and 7 genes.

1. P1,P4-Bis(5'-nucleosyl)-tetraphosphate nucleotidohydrolase, EC 3.6.1.17
   H2O + UppppU => UMP + UTP  (cytosol)
   Genes: mmp0331

2. UTP:ammonia ligase(ADP-forming), EC 6.3.4.2
   ATP + NH3 + UTP <=> 2 H+ + Phosphate + ADP + CTP  (cytosol)
   Genes: mmp0893

3. UTP:ammonia ligase(ADP-forming), EC 6.3.4.2
   H2O + ATP + L-Glutamine + UTP => 2 H+ + Phosphate + ADP + CTP + L-Glutamate  (cytosol)
   Genes: mmp0893

4. ATP:CMP phosphotransferase, EC 2.7.4.14
   ATP + dCMP <=> ADP + dCDP  (cytosol)
   Genes: mmp0626

5. ATP:CMP phosphotransferase, EC 2.7.4.14
   ATP + CMP <=> ADP + CDP  (cytosol)
   Genes: mmp0626

6. 5-Methylcytosine aminohydrolase, EC 3.5.4.1
   H+ + H2O + 5-Methylcytosine => NH3 + Thymine  (cytosol)
   Genes: mmp0869

7. ITP:cytidine 5'-phosphotransferase, EC 2.7.1.48
   ITP + Cytidine <=> CMP + IDP  (cytosol)
   Genes: mmp0626

8. 5,10-Methylenetetrahydromethanopterin dUMP C-methyltransferase
   dUMP + 5,10-Methylenetetrahydromethanopterin <=> dTMP + 7,8-Dihydromethanopterin  (cytosol)
   Genes: mmp1379 and mmp0986

9. ATP:dTMP phosphotransferase, EC 2.7.4.12, 2.7.4.9
   ATP + dTMP <=> ADP + dTDP  (cytosol)
   Genes: mmp1034

Genes: mmp0331, mmp0626, mmp0893, mmp1034, mmp0869, mmp1379, mmp0986

Subsystem: Pyrimidine Conversions